Path2Models BMID000000140328: Polycyclic aromatic hydrocarbon degradation
Organism: Tropheryma whipplei (strain Twist)
3 reactions and 1 gene.
The model assigns no subsystems; reactions are grouped by the KEGG pathway of their KEGG reaction, so a group may be only a fragment of its pathway. Arrows are two-way because the pipeline did not curate directions.

reaction | equation | compartment | EC | gene rule | PMID
MNXR59905_i: R05657 | 1-phenanthrol + CH3-R <=> L-argininium(1+) + 1-methoxyphenanthrene | intracellular | 2.1.1.- | TWT571 | -
MNXR61052_i: R09180 | CH3-R + 1-Hydroxy-6-methoxypyrene <=> 1,6-Dimethoxypyrene + L-argininium(1+) | intracellular | 2.1.1.- | TWT571 | -
MNXR18659_i: R09177 | H(+) + S-adenosyl-L-homocysteine + 1-Methoxypyrene <=> S-adenosyl-L-methionine + 1-Hydroxypyrene | intracellular | 2.1.1.- | TWT571 | -